Fatty acid elongation in Mycobacterium tuberculosis RGTB327
Subsystem of Path2Models BMID000000141566, a genome-scale metabolic model of Mycobacterium tuberculosis RGTB327. It holds 14 reactions and 29 genes.
The model assigns no subsystems; reactions are grouped by the KEGG pathway of their KEGG reaction, so a group may be only a fragment of its pathway. Arrows are two-way because the pipeline did not curate directions.

1. butanoyl-CoA:acetyl-CoA C-butanoyltransferase (MNXR343_i), EC 2.3.1.155, 2.3.1.16, 2.3.1.9
   CoA + 3-oxohexanoyl-CoA <-> acetyl-CoA(4-) + butanoyl-CoA  (intracellular)
   Genes: MRGA327_01560 or MRGA327_05390 or MRGA327_06710 or MRGA327_07110 or MRGA327_08285 or MRGA327_21905 or MRGA327_21960
   KEGG R01177

2. (S)-hydroxyhexanoyl-CoA:NAD+ oxidoreductase (MNXR2901_i), EC 1.1.1.211, 1.1.1.35
   H(+) + NADH(2-) + 3-oxohexanoyl-CoA <-> (S)-3-hydroxyhexanoyl-CoA + NAD(+)  (intracellular)
   Genes: MRGA327_05395
   KEGG R04748

3. (S)-Hydroxyhexanoyl-CoA hydro-lyase (MNXR1866_i), EC 4.2.1.-, 4.2.1.17, 4.2.1.74
   H2O + trans-hex-2-enoyl-CoA <-> (S)-3-hydroxyhexanoyl-CoA  (intracellular)
   Genes: MRGA327_01405 or MRGA327_02885 or MRGA327_03960 or MRGA327_04225 or MRGA327_05395 or MRGA327_05670 or MRGA327_06095 or MRGA327_06690 or MRGA327_06695 or MRGA327_07145 or MRGA327_09220 or MRGA327_11920 or MRGA327_15330 or MRGA327_16445 or MRGA327_17340 or MRGA327_18670 or MRGA327_20825 or MRGA327_20830 or MRGA327_21730 or MRGA327_21925
   KEGG R04749

4. (S)-hydroxyoctanoyl-CoA:NAD+ oxidoreductase (MNXR2902_i), EC 1.1.1.211, 1.1.1.35
   H(+) + NADH(2-) + 3-oxooctanoyl-CoA <-> (S)-3-hydroxyoctanoyl-CoA + NAD(+)  (intracellular)
   Genes: MRGA327_05395
   KEGG R04745

5. (S)-Hydroxyoctanoyl-CoA hydro-lyase (MNXR1867_i), EC 4.2.1.17, 4.2.1.74
   H2O + trans-oct-2-enoyl-CoA <-> (S)-3-hydroxyoctanoyl-CoA  (intracellular)
   Genes: MRGA327_01405 or MRGA327_02885 or MRGA327_03960 or MRGA327_04225 or MRGA327_05395 or MRGA327_05670 or MRGA327_06095 or MRGA327_06690 or MRGA327_06695 or MRGA327_07145 or MRGA327_09220 or MRGA327_11920 or MRGA327_15330 or MRGA327_16445 or MRGA327_17340 or MRGA327_18670 or MRGA327_20825 or MRGA327_20830 or MRGA327_21730 or MRGA327_21925
   KEGG R04746

6. (S)-hydroxydecanoyl-CoA:NAD+ oxidoreductase (MNXR2903_i), EC 1.1.1.211, 1.1.1.35
   H(+) + NADH(2-) + 3-oxodecanoyl-CoA <-> (S)-3-hydroxydecanoyl-CoA + NAD(+)  (intracellular)
   Genes: MRGA327_05395
   KEGG R04743

7. (S)-Hydroxydecanoyl-CoA hydro-lyase (MNXR1868_i), EC 4.2.1.17, 4.2.1.74
   H2O + trans-dec-2-enoyl-CoA <-> (S)-3-hydroxydecanoyl-CoA  (intracellular)
   Genes: MRGA327_01405 or MRGA327_02885 or MRGA327_03960 or MRGA327_04225 or MRGA327_05395 or MRGA327_05670 or MRGA327_06095 or MRGA327_06690 or MRGA327_06695 or MRGA327_07145 or MRGA327_09220 or MRGA327_11920 or MRGA327_15330 or MRGA327_16445 or MRGA327_17340 or MRGA327_18670 or MRGA327_20825 or MRGA327_20830 or MRGA327_21730 or MRGA327_21925
   KEGG R04744

8. (S)-3-hydroxydodecanoyl-CoA:NAD+ oxidoreductase (MNXR2904_i), EC 1.1.1.211, 1.1.1.35
   H(+) + NADH(2-) + 3-oxolauroyl-CoA <-> (S)-3-hydroxylauroyl-CoA + NAD(+)  (intracellular)
   Genes: MRGA327_05395
   KEGG R04741

9. (S)-3-Hydroxydodecanoyl-CoA hydro-lyase (MNXR1869_i), EC 4.2.1.17, 4.2.1.74
   H2O + trans-dodec-2-enoyl-CoA(4-) <-> (S)-3-hydroxylauroyl-CoA  (intracellular)
   Genes: MRGA327_01405 or MRGA327_02885 or MRGA327_03960 or MRGA327_04225 or MRGA327_05395 or MRGA327_05670 or MRGA327_06095 or MRGA327_06690 or MRGA327_06695 or MRGA327_07145 or MRGA327_09220 or MRGA327_11920 or MRGA327_15330 or MRGA327_16445 or MRGA327_17340 or MRGA327_18670 or MRGA327_20825 or MRGA327_20830 or MRGA327_21730 or MRGA327_21925
   KEGG R04170

10. (S)-3-Hydroxytetradecanoyl-CoA:NAD+ oxidoreductase (MNXR2905_i), EC 1.1.1.211, 1.1.1.35
   H(+) + NADH(2-) + 3-oxotetradecanoyl-CoA <-> (S)-3-hydroxytetradecanoyl-CoA + NAD(+)  (intracellular)
   Genes: MRGA327_05395
   KEGG R04739

11. (S)-3-Hydroxytetradecanoyl-CoA hydro-lyase (MNXR1870_i), EC 4.2.1.17, 4.2.1.74
   H2O + trans-tetradec-2-enoyl-CoA <-> (S)-3-hydroxytetradecanoyl-CoA  (intracellular)
   Genes: MRGA327_01405 or MRGA327_02885 or MRGA327_03960 or MRGA327_04225 or MRGA327_05395 or MRGA327_05670 or MRGA327_06095 or MRGA327_06690 or MRGA327_06695 or MRGA327_07145 or MRGA327_09220 or MRGA327_11920 or MRGA327_15330 or MRGA327_16445 or MRGA327_17340 or MRGA327_18670 or MRGA327_20825 or MRGA327_20830 or MRGA327_21730 or MRGA327_21925
   KEGG R04740

12. (S)-3-Hydroxyhexadecanoyl-CoA:NAD+ oxidoreductase (MNXR2906_i), EC 1.1.1.211, 1.1.1.35
   H(+) + NADH(2-) + 3-oxopalmitoyl-CoA(4-) <-> NAD(+) + (S)-3-hydroxypalmitoyl-CoA  (intracellular)
   Genes: MRGA327_05395
   KEGG R04737

13. (S)-3-Hydroxyhexadecanoyl-CoA hydro-lyase (MNXR1871_i), EC 4.2.1.17, 4.2.1.74
   H2O + (E)-hexadec-2-enoyl-CoA <-> (S)-3-hydroxypalmitoyl-CoA  (intracellular)
   Genes: MRGA327_01405 or MRGA327_02885 or MRGA327_03960 or MRGA327_04225 or MRGA327_05395 or MRGA327_05670 or MRGA327_06095 or MRGA327_06690 or MRGA327_06695 or MRGA327_07145 or MRGA327_09220 or MRGA327_11920 or MRGA327_15330 or MRGA327_16445 or MRGA327_17340 or MRGA327_18670 or MRGA327_20825 or MRGA327_20830 or MRGA327_21730 or MRGA327_21925
   KEGG R04738

14. Palmitoyl-CoA hydrolase (MNXR1988_i), EC 3.1.2.2, 3.1.2.22
   H2O + palmitoyl-CoA <-> H(+) + palmitate + CoA  (intracellular)
   Genes: MRGA327_10040 or MRGA327_16040
   KEGG R01274

Genes: MRGA327_01560, MRGA327_05390, MRGA327_06710, MRGA327_07110, MRGA327_08285, MRGA327_21905, MRGA327_21960, MRGA327_05395, MRGA327_01405, MRGA327_02885, MRGA327_03960, MRGA327_04225, MRGA327_05670, MRGA327_06095, MRGA327_06690, MRGA327_06695, MRGA327_07145, MRGA327_09220, MRGA327_11920, MRGA327_15330, MRGA327_16445, MRGA327_17340, MRGA327_18670, MRGA327_20825, MRGA327_20830, MRGA327_21730, MRGA327_21925, MRGA327_10040, MRGA327_16040